One subsystem of KBase model GCF_000203835.1, a genome-scale metabolic model of Streptomyces coelicolor A3(2): 3 reactions and 2 genes.
The model file names no subsystems; reactions are grouped by the subsystem or pathway that their identifiers have in BiGG, VMH, KEGG or MetaCyc, so a group may be only a fragment of its pathway.

1. H2Ot5
   H2O [cytosol] => H2O [extracellular space]

2. GLUt2
   L-Glutamate [extracellular space] + H+ [extracellular space] <=> L-Glutamate [cytosol] + H+ [cytosol]
   Genes: SCO4498

3. L-lysine transport out via proton antiport reversible
   L-Lysine [cytosol] + H+ [extracellular space] <=> L-Lysine [extracellular space] + H+ [cytosol]
   Genes: SCO7308

Subsystem: Transport, Vacuolar